L-aspartate degradation II (aerobic) in an organism or community that the file does not name
Subsystem of akk_GCF_018847015.1 (Zhangjyfree/fast-mic-manuscript), a genome-scale metabolic model of an organism or community that the file does not name. It holds 4 reactions and 3 genes.

1. L-Glutamate:ammonia ligase (ADP-forming), EC 6.3.1.2
   NH3 + ATP + L-Glutamate => Phosphate + H+ + ADP + L-Glutamine  (cytosol)
   Genes: NZ_CP072018_1_1304 or NZ_CP072018_1_494
   KEGG R00253; MetaNetX MNXR100024

2. L-Aspartate ammonia-lyase, EC 3.5.1.38, 3.5.1.2
   L-Aspartate => NH3 + Fumarate  (cytosol)
   Genes: NZ_CP072018_1_1950
   KEGG R00490; MetaNetX MNXR96099

3. glutamine synthetase, putative, EC 6.3.1.2
   NH3 + ATP + Undecaprenyl-diphospho-N-acetylmuramoyl-(N-acetylglucosamine)-L-alanyl-D-glutamyl-L-lysyl-D-alanyl-D-alanine => Phosphate + H+ + ADP + Undecaprenyl-diphospho-N-acetylmuramoyl-(N-acetylglucosamine)-L-alanyl-D-glutaminyl-L-lysyl-D-alanyl-D-alanine  (cytosol)
   Genes: NZ_CP072018_1_1304 or NZ_CP072018_1_494

4. glutamine synthetase, putative, EC 6.3.1.2
   NH3 + ATP + Undecaprenyl-diphospho-N-acetylmuramoyl--N-acetylglucosamine-L-ala-D-glu-meso-2-6-diaminopimeloyl-D-ala-D-ala => Phosphate + H+ + ADP + Undecaprenyl-diphospho-N-acetylmuramoyl-(N-acetylglucosamine)-L-alanyl-D-glutaminyl-meso-2,6-diaminopimeloyl-D-alanyl-D-alanine  (cytosol)
   Genes: NZ_CP072018_1_1304 or NZ_CP072018_1_494

Genes: NZ_CP072018_1_1304, NZ_CP072018_1_494, NZ_CP072018_1_1950